A KEGG organism pathway
Organism: Neopusillimonas aromaticivorans (Prokaryotes > Bacteria > Betaproteobacteria > Neopusillimonas)
Derived from the reference map by orthology, which does not show that the pathway is active here.
Only part of this genome's gene assignments is listed here. (part 1 of 3)

Reaction sequence 1:
1. D-Fructose 6-phosphate <=> D-Glucosamine 6-phosphate. L-Glutamine + D-Fructose 6-phosphate <=> L-Glutamate + D-Glucosamine 6-phosphate (R00768, EC 2.6.1.16). Catalysed by glutamine---fructose-6-phosphate transaminase (isomerizing): glmS (N7E01_06765).
2. D-Glucosamine 6-phosphate <=> alpha-D-Glucosamine 1-phosphate. alpha-D-Glucosamine 1-phosphate <=> D-Glucosamine 6-phosphate (R02060, EC 5.4.2.10). Catalysed by phosphoglucosamine mutase: glmM (N7E01_02845).
3. alpha-D-Glucosamine 1-phosphate <=> N-Acetyl-alpha-D-glucosamine 1-phosphate. Acetyl-CoA + alpha-D-Glucosamine 1-phosphate <=> CoA + N-Acetyl-alpha-D-glucosamine 1-phosphate (R05332, EC 2.3.1.157). Catalysed by bifunctional UDP-N-acetylglucosamine pyrophosphorylase / glucosamine-1-phosphate N-acetyltransferase: glmU (N7E01_06785).
4. N-Acetyl-alpha-D-glucosamine 1-phosphate <=> UDP-N-acetyl-alpha-D-glucosamine. UTP + N-Acetyl-alpha-D-glucosamine 1-phosphate <=> Diphosphate + UDP-N-acetyl-alpha-D-glucosamine (R00416, EC 2.7.7.23). Catalysed by bifunctional UDP-N-acetylglucosamine pyrophosphorylase / glucosamine-1-phosphate N-acetyltransferase: glmU.
5. UDP-N-acetyl-alpha-D-glucosamine <=> UDP-N-acetyl-3-(1-carboxyvinyl)-D-glucosamine. Phosphoenolpyruvate + UDP-N-acetyl-alpha-D-glucosamine <=> UDP-N-acetyl-3-(1-carboxyvinyl)-D-glucosamine + Orthophosphate (R00660, EC 2.5.1.7). Catalysed by UDP-N-acetylglucosamine 1-carboxyvinyltransferase: murA (N7E01_07070).
6. UDP-N-acetyl-3-(1-carboxyvinyl)-D-glucosamine <=> UDP-N-acetylmuramate. UDP-N-acetylmuramate + NAD+ <=> UDP-N-acetyl-3-(1-carboxyvinyl)-D-glucosamine + NADH + H+ (R03191, EC 1.3.1.98). Catalysed by UDP-N-acetylmuramate dehydrogenase: murB (N7E01_12710). Alternatively: UDP-N-acetylmuramate + NADP+ <=> UDP-N-acetyl-3-(1-carboxyvinyl)-D-glucosamine + NADPH + H+ (R03192, EC 1.3.1.98). Catalysed by UDP-N-acetylmuramate dehydrogenase: murB.

Reaction sequence 2:
1. Catechol <=> cis,cis-Muconate. Catechol + Oxygen <=> cis,cis-Muconate (R00817, EC 1.13.11.1). Catalysed by catechol 1,2-dioxygenase: catA (N7E01_08715).
2. cis,cis-Muconate <=> (S)-5-Oxo-2,5-dihydrofuran-2-acetate (R06989, EC 5.5.1.1). Catalysed by muconate cycloisomerase: N7E01_08725.
3. (S)-5-Oxo-2,5-dihydrofuran-2-acetate <=> 2-Oxo-2,3-dihydrofuran-5-acetate (R06990, EC 5.3.3.4). Catalysed by muconolactone D-isomerase: catC (N7E01_08720).
4. 2-Oxo-2,3-dihydrofuran-5-acetate <=> 3-Oxoadipate. 2-Oxo-2,3-dihydrofuran-5-acetate + H2O <=> 3-Oxoadipate (R02991, EC 3.1.1.24). Catalysed by 3-oxoadipate enol-lactonase: pcaD (N7E01_00395), N7E01_09225.

Reaction sequence 3:
1. Octanoyl-[acp] <=> [Lipoyl-carrier protein E2]-N6-octanoyl-L-lysine. Octanoyl-[acp] + Lipoyl-carrier protein E2 <=> [Lipoyl-carrier protein E2]-N6-octanoyl-L-lysine + Acyl-carrier protein (R12427, EC 2.3.1.181). Catalysed by lipoyl(octanoyl) transferase: lipB (N7E01_10365).
2. [Lipoyl-carrier protein E2]-N6-octanoyl-L-lysine <=> Enzyme N6-(dihydrolipoyl)lysine. [Lipoyl-carrier protein E2]-N6-octanoyl-L-lysine + [Fe-S] cluster scaffold protein carrying a [4Fe-4S]2+ cluster + 2 S-Adenosyl-L-methionine + 2 Reduced [2Fe-2S] ferredoxin + 8 H+ <=> Enzyme N6-(dihydrolipoyl)lysine + [Fe-S] cluster scaffold protein + 2 Hydrogen sulfide + 4 Fe2+ + 2 L-Methionine + 2 5'-Deoxyadenosine + 2 Oxidized [2Fe-2S] ferredoxin (R12423, EC 2.8.1.8). Catalysed by lipoyl synthase: lipA (N7E01_10370).
3. From the substrate of step 1: Octanoyl-[acp] <=> [Glycine cleavage system H]-N6-octanoyl-L-lysine. Octanoyl-[acp] + Glycine cleavage system H <=> [Glycine cleavage system H]-N6-octanoyl-L-lysine + Acyl-carrier protein (R12428, EC 2.3.1.181). Catalysed by lipoyl(octanoyl) transferase: lipB.
4. [Glycine cleavage system H]-N6-octanoyl-L-lysine <=> Dihydrolipoylprotein. [Glycine cleavage system H]-N6-octanoyl-L-lysine + [Fe-S] cluster scaffold protein carrying a [4Fe-4S]2+ cluster + 2 S-Adenosyl-L-methionine + 2 Reduced [2Fe-2S] ferredoxin + 8 H+ <=> Dihydrolipoylprotein + [Fe-S] cluster scaffold protein + 2 Hydrogen sulfide + 4 Fe2+ + 2 L-Methionine + 2 5'-Deoxyadenosine + 2 Oxidized [2Fe-2S] ferredoxin (R12424, EC 2.8.1.8). Catalysed by lipoyl synthase: lipA.

Reaction sequence 4:
1. UDP-N-acetyl-alpha-D-glucosamine <=> UDP-N-acetyl-2-amino-2-deoxy-D-glucuronate. UDP-N-acetyl-alpha-D-glucosamine + 2 NAD+ + H2O <=> UDP-N-acetyl-2-amino-2-deoxy-D-glucuronate + 2 NADH + 2 H+ (R00421, EC 1.1.1.136). Catalysed by UDP-N-acetyl-D-glucosamine/UDP-N-acetyl-D-galactosamine dehydrogenase: tviB (N7E01_03825).
2. UDP-N-acetyl-2-amino-2-deoxy-D-glucuronate <=> UDP-N-acetyl-D-galactosaminuronic acid (R08706, EC 5.1.3.45). Catalysed by UDP-N-acetylglucosamine/UDP-N-acetyl-alpha-D-glucosaminouronate 4-epimerase: N7E01_03820.
3. From the substrate of step 1: UDP-N-acetyl-alpha-D-glucosamine <=> UDP-N-acetyl-D-galactosamine (R00418, EC 5.1.3.7). Catalysed by UDP-N-acetylglucosamine/UDP-N-acetyl-alpha-D-glucosaminouronate 4-epimerase: N7E01_03820.
4. UDP-N-acetyl-D-galactosamine <=> UDP-N-acetyl-D-galactosaminuronic acid. UDP-N-acetyl-D-galactosamine + 2 NAD+ + H2O <=> UDP-N-acetyl-D-galactosaminuronic acid + 2 NADH + 2 H+ (R06894, EC 1.1.1.-). Catalysed by UDP-N-acetyl-D-glucosamine/UDP-N-acetyl-D-galactosamine dehydrogenase: tviB.

Reaction sequence 5:
1. L-Glutamate <=> gamma-L-Glutamyl-L-cysteine. ATP + L-Glutamate + L-Cysteine <=> ADP + Orthophosphate + gamma-L-Glutamyl-L-cysteine (R00894, EC 6.3.2.2). Catalysed by glutamate---cysteine ligase: gshA (N7E01_04850).
2. gamma-L-Glutamyl-L-cysteine <=> Glutathione. ATP + gamma-L-Glutamyl-L-cysteine + Glycine <=> ADP + Orthophosphate + Glutathione (R00497, EC 6.3.2.3). Catalysed by glutathione synthase: gshB (N7E01_16900).

Reaction sequence 6 (genes listed for only part of it):
1. UDP-N-acetyl-alpha-D-glucosamine <=> UDP-3-O-(3-hydroxytetradecanoyl)-N-acetylglucosamine. (3R)-3-Hydroxytetradecanoyl-[acyl-carrier protein] + UDP-N-acetyl-alpha-D-glucosamine <=> Acyl-carrier protein + UDP-3-O-(3-hydroxytetradecanoyl)-N-acetylglucosamine (R04567, EC 2.3.1.129). Catalysed by UDP-N-acetylglucosamine acyltransferase: lpxA (N7E01_17640).
2. UDP-3-O-(3-hydroxytetradecanoyl)-N-acetylglucosamine <=> UDP-3-O-(3-hydroxytetradecanoyl)-D-glucosamine. UDP-3-O-(3-hydroxytetradecanoyl)-N-acetylglucosamine + H2O <=> UDP-3-O-(3-hydroxytetradecanoyl)-D-glucosamine + Acetate (R04587, EC 3.5.1.108). Catalysed by UDP-3-O-[3-hydroxymyristoyl] N-acetylglucosamine deacetylase: lpxC (N7E01_03140).
3. UDP-3-O-(3-hydroxytetradecanoyl)-D-glucosamine <=> UDP-2,3-bis(3-hydroxytetradecanoyl)glucosamine. UDP-3-O-(3-hydroxytetradecanoyl)-D-glucosamine + (3R)-3-Hydroxytetradecanoyl-[acyl-carrier protein] <=> UDP-2,3-bis(3-hydroxytetradecanoyl)glucosamine + Acyl-carrier protein (R04550, EC 2.3.1.191). Catalysed by UDP-3-O-[3-hydroxymyristoyl] glucosamine N-acyltransferase: lpxD (N7E01_17650).
4. UDP-2,3-bis(3-hydroxytetradecanoyl)glucosamine <=> Lipid X. Reaction R04549.
5. UDP-2,3-bis(3-hydroxytetradecanoyl)glucosamine + Lipid X <=> Lipid A disaccharide. UDP-2,3-bis(3-hydroxytetradecanoyl)glucosamine + Lipid X <=> UDP + Lipid A disaccharide (R04606, EC 2.4.1.182). Catalysed by lipid-A-disaccharide synthase: lpxB (N7E01_17635).
6. Lipid A disaccharide <=> 2,3,2'3'-Tetrakis(3-hydroxytetradecanoyl)-D-glucosaminyl-1,6-beta-D-glucosamine 1,4'-bisphosphate. ATP + Lipid A disaccharide <=> ADP + 2,3,2'3'-Tetrakis(3-hydroxytetradecanoyl)-D-glucosaminyl-1,6-beta-D-glucosamine 1,4'-bisphosphate (R04657, EC 2.7.1.130). Catalysed by tetraacyldisaccharide 4'-kinase: lpxK (N7E01_16250).
7. 2,3,2'3'-Tetrakis(3-hydroxytetradecanoyl)-D-glucosaminyl-1,6-beta-D-glucosamine 1,4'-bisphosphate <=> 3-Deoxy-D-manno-octulosonyl-lipid IV(A). Reaction R04658.
8. 3-Deoxy-D-manno-octulosonyl-lipid IV(A) <=> KDO2-lipid IVA. Reaction R05074.
9. KDO2-lipid IVA <=> Lauroyl-KDO2-lipid IV(A). Reaction R05146.
10. Lauroyl-KDO2-lipid IV(A) <=> KDO2-lipid A. Reaction R05075.

Reaction sequence 7 (genes listed for only part of it):
1. Oxaloacetate <=> Phosphoenolpyruvate. Reaction R00431 or R00726 or R00341.
2. Phosphoenolpyruvate <=> 2-Phospho-D-glycerate. 2-Phospho-D-glycerate <=> Phosphoenolpyruvate + H2O (R00658, EC 4.2.1.11). Catalysed by enolase 1/2/3: eno (N7E01_13820).
3. 2-Phospho-D-glycerate <=> 3-Phospho-D-glycerate (R01518, EC 5.4.2.11). Catalysed by 2,3-bisphosphoglycerate-dependent phosphoglycerate mutase: gpmA (N7E01_10775).
4. 3-Phospho-D-glycerate <=> 3-Phospho-D-glyceroyl phosphate. Reaction R01512.
5. 3-Phospho-D-glyceroyl phosphate <=> D-Glyceraldehyde 3-phosphate. D-Glyceraldehyde 3-phosphate + Orthophosphate + NAD+ <=> 3-Phospho-D-glyceroyl phosphate + NADH + H+ (R01061, EC 1.2.1.12). Catalysed by glyceraldehyde 3-phosphate dehydrogenase (phosphorylating): gap (N7E01_12240).
6. D-Glyceraldehyde 3-phosphate <=> Glycerone phosphate (R01015, EC 5.3.1.1). Catalysed by triosephosphate isomerase (TIM): tpiA (N7E01_13200).
7. Glycerone phosphate + D-Glyceraldehyde 3-phosphate <=> D-Fructose 1,6-bisphosphate. D-Fructose 1,6-bisphosphate <=> Glycerone phosphate + D-Glyceraldehyde 3-phosphate (R01068, EC 4.1.2.13). Catalysed by fructose-bisphosphate aldolase, class II: fba (N7E01_12255).
8. D-Fructose 1,6-bisphosphate <=> D-Fructose 6-phosphate. Reaction R00762.

Reaction sequence 8 (genes listed for only part of it):
1. Chorismate <=> 4-Hydroxybenzoate. Reaction R01302.
2. 4-Hydroxybenzoate + all-trans-Polyprenyl diphosphate <=> 4-Hydroxy-3-polyprenylbenzoate. all-trans-Polyprenyl diphosphate + 4-Hydroxybenzoate <=> 4-Hydroxy-3-polyprenylbenzoate + Diphosphate (R05000, EC 2.5.1.39). Catalysed by 4-hydroxybenzoate polyprenyltransferase: ubiA (N7E01_09715).
3. 4-Hydroxy-3-polyprenylbenzoate <=> 2-Polyprenylphenol. 2-Polyprenylphenol + CO2 <=> 4-Hydroxy-3-polyprenylbenzoate (R04985, EC 4.1.1.98). Catalysed by flavin prenyltransferase: N7E01_05000.
4. 2-Polyprenylphenol <=> 2-Polyprenyl-6-hydroxyphenol. 2-Polyprenylphenol + NADPH + H+ + Oxygen <=> 2-Polyprenyl-6-hydroxyphenol + NADP+ + H2O (R08768, EC 1.14.13.240). Catalysed by 2-polyprenylphenol 6-hydroxylase: N7E01_10620.
5. 2-Polyprenyl-6-hydroxyphenol <=> 2-Polyprenyl-6-methoxyphenol. Reaction R08769.
6. 2-Polyprenyl-6-methoxyphenol <=> 2-Methoxy-6-all-trans-polyprenyl-1,4-benzoquinol. 2-Polyprenyl-6-methoxyphenol + Oxygen <=> 2-Methoxy-6-all-trans-polyprenyl-1,4-benzoquinol + H2O (R12658, EC 1.14.13.-). Catalysed by 2-octaprenyl-6-methoxyphenol hydroxylase: N7E01_12580.
7. 2-Methoxy-6-all-trans-polyprenyl-1,4-benzoquinol <=> 5-Methoxy-2-methyl-3-(all-trans-polyprenyl)benzene-1,4-diol. S-Adenosyl-L-methionine + 2-Methoxy-6-all-trans-polyprenyl-1,4-benzoquinol <=> S-Adenosyl-L-homocysteine + 5-Methoxy-2-methyl-3-(all-trans-polyprenyl)benzene-1,4-diol (R09737, EC 2.1.1.201). Catalysed by demethylmenaquinone methyltransferase / 2-methoxy-6-polyprenyl-1,4-benzoquinol methylase: ubiE (N7E01_10925).
8. 5-Methoxy-2-methyl-3-(all-trans-polyprenyl)benzene-1,4-diol <=> 3-Demethylubiquinol. Reaction R12067.
9. 3-Demethylubiquinol <=> Ubiquinol. Reaction R12657.

Reaction sequence 9 (genes listed for only part of it):
1. Xanthine <=> Urate. Xanthine + NAD+ + H2O <=> Urate + NADH + H+ (R02103, EC 1.17.1.4). Catalysed by xanthine dehydrogenase large subunit: xdhB (N7E01_00925).
2. Urate <=> 5-Hydroxyisourate. Reaction R02106 or R09514.
3. 5-Hydroxyisourate <=> 5-Hydroxy-2-oxo-4-ureido-2,5-dihydro-1H-imidazole-5-carboxylate. 5-Hydroxyisourate + H2O <=> 5-Hydroxy-2-oxo-4-ureido-2,5-dihydro-1H-imidazole-5-carboxylate (R06601, EC 3.5.2.17). Catalysed by 5-hydroxyisourate hydrolase: uraH (N7E01_00965).
4. 5-Hydroxy-2-oxo-4-ureido-2,5-dihydro-1H-imidazole-5-carboxylate <=> (S)-Allantoin. 5-Hydroxy-2-oxo-4-ureido-2,5-dihydro-1H-imidazole-5-carboxylate <=> (S)-Allantoin + CO2 (R06604, EC 4.1.1.97). Catalysed by 2-oxo-4-hydroxy-4-carboxy-5-ureidoimidazoline decarboxylase: uraD (N7E01_00945).
5. (S)-Allantoin <=> Allantoate. (S)-Allantoin + H2O <=> Allantoate (R02425, EC 3.5.2.5). Catalysed by allantoinase: puuE (N7E01_00950).
6. Allantoate <=> Urea. Allantoate + H2O <=> (S)-Ureidoglycolate + Urea (R02422, EC 3.5.3.4). Catalysed by allantoicase: alc (N7E01_00940).

Reaction sequence 10 (genes listed for only part of it):
1. ADP <=> dADP. Reaction R02017.
2. dADP <=> dATP. ATP + dADP <=> ADP + dATP (R01137, EC 2.7.4.6). Catalysed by nucleoside-diphosphate kinase: ndk (N7E01_00860).
3. New starting compound: GDP <=> dGDP. Reaction R02019.
4. dGDP <=> dGTP. ATP + dGDP <=> ADP + dGTP (R01857, EC 2.7.4.6). Catalysed by nucleoside-diphosphate kinase: ndk.
5. New starting compound: CDP <=> dCDP. Reaction R02024.
6. dCDP <=> dCTP. ATP + dCDP <=> ADP + dCTP (R02326, EC 2.7.4.6). Catalysed by nucleoside-diphosphate kinase: ndk.
7. New starting compound: UDP <=> dUDP. Reaction R02018.
8. dUDP <=> dUTP. ATP + dUDP <=> ADP + dUTP (R02331, EC 2.7.4.6). Catalysed by nucleoside-diphosphate kinase: ndk.

Reaction sequence 11 (genes listed for only part of it):
1. Sedoheptulose 7-phosphate <=> D-glycero-beta-D-manno-Heptose 7-phosphate (R05645, EC 5.3.1.28). Catalysed by D-sedoheptulose 7-phosphate isomerase: N7E01_10820.
2. D-glycero-beta-D-manno-Heptose 7-phosphate <=> D-glycero-beta-D-manno-Heptose 1,7-bisphosphate. ATP + D-glycero-beta-D-manno-Heptose 7-phosphate <=> ADP + D-glycero-beta-D-manno-Heptose 1,7-bisphosphate (R05646, EC 2.7.1.167). Catalysed by D-glycero-beta-D-manno-heptose-7-phosphate kinase: rfaE1 (N7E01_15490).
3. D-glycero-beta-D-manno-Heptose 1,7-bisphosphate <=> D-glycero-beta-D-manno-Heptose 1-phosphate. D-glycero-beta-D-manno-Heptose 1,7-bisphosphate + H2O <=> D-glycero-beta-D-manno-Heptose 1-phosphate + Orthophosphate (R05647, EC 3.1.3.82). Catalysed by D-glycero-D-manno-heptose 1,7-bisphosphate phosphatase: gmhB (N7E01_03040).
4. D-glycero-beta-D-manno-Heptose 1-phosphate <=> ADP-D-glycero-beta-D-manno-heptose. Reaction R05644.
5. ADP-D-glycero-beta-D-manno-heptose <=> ADP-L-glycero-beta-D-manno-heptose (R05176, EC 5.1.3.20). Catalysed by ADP-L-glycero-D-manno-heptose 6-epimerase: rfaD (N7E01_15495).

Reaction sequence 12 (genes listed for only part of it):
1. L-Glutamyl-tRNA(Glu) <=> (S)-4-Amino-5-oxopentanoate. L-Glutamyl-tRNA(Glu) + NADPH + H+ <=> (S)-4-Amino-5-oxopentanoate + tRNA(Glu) + NADP+ (R04109, EC 1.2.1.70). Catalysed by glutamyl-tRNA reductase: hemA (N7E01_05020).
2. (S)-4-Amino-5-oxopentanoate <=> 5-Aminolevulinate. Reaction R02272.
3. 5-Aminolevulinate <=> Porphobilinogen. Reaction R00036.
4. Porphobilinogen <=> Hydroxymethylbilane. 4 Porphobilinogen + H2O <=> Hydroxymethylbilane + 4 Ammonia (R00084, EC 2.5.1.61). Catalysed by hydroxymethylbilane synthase: hemC (N7E01_00470).
5. Hydroxymethylbilane <=> Uroporphyrinogen III. Hydroxymethylbilane <=> Uroporphyrinogen III + H2O (R03165, EC 4.2.1.75). Catalysed by uroporphyrinogen-III synthase: N7E01_00465.
6. Uroporphyrinogen III <=> Precorrin 2. 2 S-Adenosyl-L-methionine + Uroporphyrinogen III <=> 2 S-Adenosyl-L-homocysteine + Precorrin 2 (R03194, EC 2.1.1.107). Catalysed by uroporphyrin-III C-methyltransferase: N7E01_00460.
7. Precorrin 2 <=> Sirohydrochlorin. Reaction R03947.
8. Sirohydrochlorin <=> Siroheme. Reaction R02864.

Reaction sequence 13 (genes listed for only part of it):
1. L-Glutamate <=> N-Acetyl-L-glutamate. Acetyl-CoA + L-Glutamate <=> CoA + N-Acetyl-L-glutamate (R00259, EC 2.3.1.1). Catalysed by glutamate N-acetyltransferase / amino-acid N-acetyltransferase: argJ (N7E01_11210).
2. N-Acetyl-L-glutamate <=> N-Acetyl-L-glutamate 5-phosphate. ATP + N-Acetyl-L-glutamate <=> ADP + N-Acetyl-L-glutamate 5-phosphate (R02649, EC 2.7.2.8). Catalysed by acetylglutamate kinase: argB (N7E01_10805).
3. N-Acetyl-L-glutamate 5-phosphate <=> N-Acetyl-L-glutamate 5-semialdehyde. Reaction R03443.
4. N-Acetyl-L-glutamate 5-semialdehyde <=> N-Acetylornithine. Reaction R02283.
5. N-Acetylornithine <=> L-Ornithine. N-Acetylornithine + L-Glutamate <=> L-Ornithine + N-Acetyl-L-glutamate (R02282, EC 2.3.1.35). Catalysed by glutamate N-acetyltransferase / amino-acid N-acetyltransferase: argJ.

Reaction sequence 14 (genes listed for only part of it):
1. UMP <=> UDP. ATP + UMP <=> ADP + UDP (R00158, EC 2.7.4.22). Catalysed by uridylate kinase: pyrH (N7E01_17690).
2. UDP <=> UTP. ATP + UDP <=> ADP + UTP (R00156, EC 2.7.4.6). Catalysed by nucleoside-diphosphate kinase: ndk.
3. UTP <=> CTP. Reaction R00571 or R00573.
4. CTP <=> CDP. ATP + CDP <=> ADP + CTP (R00570, EC 2.7.4.6). Catalysed by nucleoside-diphosphate kinase: ndk.

Reaction sequence 15 (genes listed for only part of it):
1. Acetyl-CoA + Oxaloacetate <=> Citrate. Citrate + CoA <=> Acetyl-CoA + H2O + Oxaloacetate (R00351, EC 2.3.3.1). Catalysed by citrate synthase: gltA (N7E01_01665).
2. Citrate <=> cis-Aconitate. Reaction R01325.
3. cis-Aconitate <=> Isocitrate. Reaction R01900.
4. Isocitrate <=> Glyoxylate. Reaction R00479.
5. Acetyl-CoA + Glyoxylate <=> (S)-Malate. (S)-Malate + CoA <=> Acetyl-CoA + H2O + Glyoxylate (R00472, EC 2.3.3.9). Catalysed by malate synthase: N7E01_09650.
6. (S)-Malate <=> Oxaloacetate. (S)-Malate + NAD+ <=> Oxaloacetate + NADH + H+ (R00342, EC 1.1.1.37). Catalysed by malate dehydrogenase: N7E01_01700.

Reaction sequence 16 (genes listed for only part of it):
1. L-Valine <=> 3-Methyl-2-oxobutanoic acid. Reaction R01214.
2. 3-Methyl-2-oxobutanoic acid <=> 2-Dehydropantoate. 5,10-Methylenetetrahydrofolate + 3-Methyl-2-oxobutanoic acid + H2O <=> Tetrahydrofolate + 2-Dehydropantoate (R01226, EC 2.1.2.11). Catalysed by 3-methyl-2-oxobutanoate hydroxymethyltransferase: panB (N7E01_06180).
3. 2-Dehydropantoate <=> (R)-Pantoate. Reaction R02472.
4. New starting compound: L-Aspartate <=> beta-Alanine. L-Aspartate <=> beta-Alanine + CO2 (R00489, EC 4.1.1.11). Catalysed by aspartate 1-decarboxylase: N7E01_14080.
5. (R)-Pantoate + beta-Alanine <=> Pantothenate. ATP + (R)-Pantoate + beta-Alanine <=> AMP + Diphosphate + Pantothenate (R02473, EC 6.3.2.1). Catalysed by pantoate--beta-alanine ligase: panC (N7E01_11005).

Reaction sequence 17 (genes listed for only part of it):
1. GMP <=> Guanosine. Reaction R01227.
2. Guanosine <=> Guanine. Guanosine + Orthophosphate <=> Guanine + alpha-D-Ribose 1-phosphate (R02147, EC 2.4.2.1). Catalysed by purine-nucleoside/S-methyl-5'-thioadenosine phosphorylase / adenosine deaminase: pgeF (N7E01_01605).
3. Guanine <=> Xanthine. Guanine + H2O <=> Xanthine + Ammonia (R01676, EC 3.5.4.3). Catalysed by guanine deaminase: guaD (N7E01_08245).
4. Xanthine <=> Urate. Reaction R02103 (xdhB), as in step 1 of reaction sequence 9.

Reaction sequence 18 (genes listed for only part of it):
1. D-Fructose 6-phosphate <=> D-Mannose 6-phosphate. D-Mannose 6-phosphate <=> D-Fructose 6-phosphate (R00772, EC 5.3.1.8). Catalysed by mannose-1-phosphate guanylyltransferase / mannose-6-phosphate isomerase: N7E01_04575.
2. D-Mannose 6-phosphate <=> D-Mannose 1-phosphate. Reaction R01818.
3. D-Mannose 1-phosphate <=> GDP-mannose. GTP + D-Mannose 1-phosphate <=> Diphosphate + GDP-mannose (R00885, EC 2.7.7.13). Catalysed by mannose-1-phosphate guanylyltransferase / mannose-6-phosphate isomerase: N7E01_04575.
4. GDP-mannose <=> GDP-4-dehydro-6-deoxy-D-mannose. GDP-mannose <=> GDP-4-dehydro-6-deoxy-D-mannose + H2O (R00888, EC 4.2.1.47). Catalysed by GDPmannose 4,6-dehydratase: gmd (N7E01_07560).
5. GDP-4-dehydro-6-deoxy-D-mannose <=> GDP-4-amino-4,6-dideoxy-alpha-D-mannose. Reaction R10460.

Reaction sequence 19 (genes listed for only part of it):
1. 3-Phospho-D-glycerate <=> 3-Phosphonooxypyruvate. Reaction R01513.
2. 3-Phosphonooxypyruvate <=> O-Phospho-L-serine. O-Phospho-L-serine + 2-Oxoglutarate <=> 3-Phosphonooxypyruvate + L-Glutamate (R04173, EC 2.6.1.52). Catalysed by phosphoserine aminotransferase: serC (N7E01_15445).
3. O-Phospho-L-serine <=> L-Serine. O-Phospho-L-serine + H2O <=> L-Serine + Orthophosphate (R00582, EC 3.1.3.3). Catalysed by phosphoserine phosphatase: serB (N7E01_13330).

Reaction sequence 20 (genes listed for only part of it):
1. L-Methionine <=> S-Adenosyl-L-methionine. Orthophosphate + Diphosphate + S-Adenosyl-L-methionine <=> ATP + L-Methionine + H2O (R00177, EC 2.5.1.6). Catalysed by S-adenosylmethionine synthetase: metK (N7E01_10500).
2. S-Adenosyl-L-methionine <=> S-Adenosyl-L-homocysteine. S-Adenosyl-L-methionine + DNA cytosine <=> S-Adenosyl-L-homocysteine + 5-Methylcytosine in DNA (R04858, EC 2.1.1.37). Catalysed by DNA (cytosine-5)-methyltransferase 1: N7E01_17065.
3. S-Adenosyl-L-homocysteine <=> L-Homocysteine. Reaction R00192.
4. L-Serine + L-Homocysteine <=> L-Cystathionine. Reaction R01290.

Reaction sequence 21 (genes listed for only part of it):
1. IMP <=> Xanthosine 5'-phosphate. Reaction R01130.
2. Xanthosine 5'-phosphate <=> GMP. Reaction R01230 or R01231.
3. GMP <=> GDP. ATP + GMP <=> ADP + GDP (R00332, EC 2.7.4.8). Catalysed by guanylate kinase: gmk (N7E01_17950).
4. GDP <=> GTP. ATP + GDP <=> ADP + GTP (R00330, EC 2.7.4.6). Catalysed by nucleoside-diphosphate kinase: ndk.

Reaction sequence 22 (genes listed for only part of it):
1. D-Ribulose 5-phosphate <=> D-Arabinose 5-phosphate. Reaction R01530.
2. D-Arabinose 5-phosphate <=> 3-Deoxy-D-manno-octulosonate 8-phosphate. 3-Deoxy-D-manno-octulosonate 8-phosphate + Orthophosphate <=> Phosphoenolpyruvate + D-Arabinose 5-phosphate + H2O (R03254, EC 2.5.1.55). Catalysed by 2-dehydro-3-deoxyphosphooctonate aldolase (KDO 8-P synthase): kdsA (N7E01_13810).
3. 3-Deoxy-D-manno-octulosonate 8-phosphate <=> 3-Deoxy-D-manno-octulosonate. Reaction R03350.
4. 3-Deoxy-D-manno-octulosonate <=> CMP-3-deoxy-D-manno-octulosonate. CTP + 3-Deoxy-D-manno-octulosonate <=> Diphosphate + CMP-3-deoxy-D-manno-octulosonate (R03351, EC 2.7.7.38). Catalysed by 3-deoxy-manno-octulosonate cytidylyltransferase (CMP-KDO synthetase): kdsB (N7E01_16235).

Reaction sequence 23 (genes listed for only part of it):
1. Sedoheptulose 7-phosphate <=> D-glycero-alpha-D-manno-Heptose 7-phosphate (R09769, EC 5.3.1.28). Catalysed by D-sedoheptulose 7-phosphate isomerase: N7E01_10820.
2. D-glycero-alpha-D-manno-Heptose 7-phosphate <=> D-glycero-alpha-D-manno-Heptose 1,7-bisphosphate. Reaction R09770.
3. D-glycero-alpha-D-manno-Heptose 1,7-bisphosphate <=> D-glycero-alpha-D-manno-Heptose 1-phosphate. D-glycero-alpha-D-manno-Heptose 1,7-bisphosphate + H2O <=> D-glycero-alpha-D-manno-Heptose 1-phosphate + Orthophosphate (R09771, EC 3.1.3.83). Catalysed by D-glycero-D-manno-heptose 1,7-bisphosphate phosphatase: gmhB.
4. D-glycero-alpha-D-manno-Heptose 1-phosphate <=> GDP-D-glycero-alpha-D-manno-heptose. Reaction R09772.

Further reactions:
Acetyl-[acyl-carrier protein] + Malonyl-[acyl-carrier protein] <=> Acetoacetyl-[acp]. Acetyl-[acyl-carrier protein] + Malonyl-[acyl-carrier protein] <=> Acetoacetyl-[acp] + CO2 + Acyl-carrier protein (R04355, EC 2.3.1.179, 2.3.1.41). Catalysed by 3-oxoacyl-[acyl-carrier-protein] synthase I: N7E01_11790; 3-oxoacyl-[acyl-carrier-protein] synthase II: fabF (N7E01_13565).
But-2-enoyl-[acyl-carrier protein] <=> Butyryl-[acp]. Butyryl-[acp] + NAD+ <=> But-2-enoyl-[acyl-carrier protein] + NADH + H+ (R04429, EC 1.3.1.9). Catalysed by enoyl-[acyl-carrier protein] reductase I: fabI (N7E01_11090), fabI (N7E01_11845).
But-2-enoyl-[acyl-carrier protein] <=> Butyryl-[acp]. Butyryl-[acp] + NADP+ <=> But-2-enoyl-[acyl-carrier protein] + NADPH + H+ (R04430, EC 1.3.1.10). Catalysed by enoyl-[acyl-carrier protein] reductase I: fabI.

This pathway is Metabolic pathways - Neopusillimonas aromaticivorans.
KEGG pathway narm01100
Class: Pathway map
